AGORA2 uncultured Clostridium sp ERR1022438: Vitamin B6 metabolism
Organism: uncultured Clostridium sp ERR1022438
6 reactions and 7 genes.

1. O-Phospho-4-hydroxy-L-threonine:2-oxoglutarate aminotransferase (OHPBAT), EC 2.6.1.52
   L-glutamate + 2-Oxo-3-hydroxy-4-phosphobutanoate <=> 2-Oxoglutarate + O-Phospho-4-hydroxy-L-threonine  (cytosol)
   Genes: uncultured_Clostridium_sp_ERR1022438.RAST.CDS.4588 or uncultured_Clostridium_sp_ERR1022438.RAST.CDS.4066

2. 4-Hydroxy-L-threonine synthase (4HTHRS), EC 4.2.3.1
   H2O + O-Phospho-4-hydroxy-L-threonine => 4-Hydroxy-L-threonine + phosphate  (cytosol)
   Genes: uncultured_Clostridium_sp_ERR1022438.RAST.CDS.2528 or uncultured_Clostridium_sp_ERR1022438.RAST.CDS.5173

3. Pyridoxamine Kinase (PYDAMK), EC 2.7.1.35
   ATP + Pyridoxamine => ADP + H+ + Pyridoxamine 5-phosphate  (cytosol)
   Genes: uncultured_Clostridium_sp_ERR1022438.RAST.CDS.4685 or uncultured_Clostridium_sp_ERR1022438.RAST.CDS.877

4. Pyridoxine Kinase (PYDXNK), EC 2.7.1.35
   ATP + Pyridoxine => ADP + H+ + Pyridoxine 5-phosphate  (cytosol)
   Genes: uncultured_Clostridium_sp_ERR1022438.RAST.CDS.877 or uncultured_Clostridium_sp_ERR1022438.RAST.CDS.4685

5. Pyridoxal Kinase (PYDXK), EC 2.7.1.35
   ATP + Pyridoxal => ADP + H+ + Pyridoxal 5-phosphate  (cytosol)
   Genes: uncultured_Clostridium_sp_ERR1022438.RAST.CDS.877 or uncultured_Clostridium_sp_ERR1022438.RAST.CDS.4685

6. Pyridoxal 5-Phosphate Phosphatase (PYDXPP), EC 3.1.3.74
   H2O + Pyridoxal 5-phosphate => phosphate + Pyridoxal  (cytosol)
   Genes: uncultured_Clostridium_sp_ERR1022438.RAST.CDS.323

Genes: uncultured_Clostridium_sp_ERR1022438.RAST.CDS.2528, uncultured_Clostridium_sp_ERR1022438.RAST.CDS.5173, uncultured_Clostridium_sp_ERR1022438.RAST.CDS.4588, uncultured_Clostridium_sp_ERR1022438.RAST.CDS.4066, uncultured_Clostridium_sp_ERR1022438.RAST.CDS.4685, uncultured_Clostridium_sp_ERR1022438.RAST.CDS.877, uncultured_Clostridium_sp_ERR1022438.RAST.CDS.323